pyrimidine deoxyribonucleotides de novo biosynthesis II in Akkermansia muciniphila
Subsystem of YL44 (AGStecher/OMM12-Resource), a genome-scale metabolic model of Akkermansia muciniphila. It holds 19 reactions and 3 genes.

1. NAD+ phosphohydrolase (rxn00076_c0), EC 3.6.1.23, 3.6.1.9, 3.6.1.19
   H2O + NAD → 2 H+ + AMP + Nicotinamide ribonucleotide  (cytosol)
   Genes: QQR32697_1

2. FAD nucleotidohydrolase (rxn00121_c0), EC 3.6.1.23, 3.6.1.9, 3.6.1.19
   H2O + FAD → 2 H+ + AMP + FMN  (cytosol)
   Genes: QQR32697_1

3. TMDSf (rxn11007_c0), EC 2.1.1.45
   5-10-Methylenetetrahydrofolate + dUMP + FMNH2 ⇌ H+ + FMN + Tetrahydrofolate + dTMP  (cytosol)
   Genes: QQR34100_1

4. ATP:dTMP phosphotransferase (rxn01513_c0), EC 2.7.4.12, 2.7.4.13, 2.7.4.9
   H+ + ATP + dTMP ⇌ ADP + dTDP  (cytosol)
   Genes: QQR33974_1

5. UDP-glucose glucophosphohydrolase (rxn00212_c0), EC 3.6.1.23, 3.6.1.9, 3.6.1.19
   H2O + UDP-glucose → 2 H+ + UMP + Glucose-1-phosphate  (cytosol)
   Genes: QQR32697_1

6. GTP diphosphohydrolase (diphosphate-forming) (rxn00301_c0), EC 3.6.1.23, 3.6.1.9, 3.6.1.19
   H2O + GTP → PPi + 2 H+ + GMP  (cytosol)
   Genes: QQR32697_1

7. 3'-phosphoadenylyl-sulfate sulfohydrolase (rxn00359_c0), EC 3.6.1.23, 3.6.1.9, 3.6.1.19
   H2O + 3-phosphoadenylylsulfate → 2 H+ + Adenosine 3-5-bisphosphate + Sulfate  (cytosol)
   Genes: QQR32697_1

8. Uridine triphosphate pyrophosphohydrolase (rxn00463_c0), EC 3.6.1.23, 3.6.1.9, 3.6.1.19
   H2O + UTP → PPi + 2 H+ + UMP  (cytosol)
   Genes: QQR32697_1

9. Inosine 5'-triphosphate pyrophosphohydrolase (rxn00514_c0), EC 3.6.1.23, 3.6.1.9, 3.6.1.19
   H2O + ITP → PPi + 2 H+ + IMP  (cytosol)
   Genes: QQR32697_1

10. 2'-Deoxyguanosine 5'-triphosphate diphosphohydrolase (rxn01351_c0), EC 3.6.1.23, 3.6.1.9, 3.6.1.19
   H2O + dGTP → PPi + 2 H+ + dGMP  (cytosol)
   Genes: QQR32697_1

11. dUTP nucleotidohydrolase (rxn01519_c0), EC 3.6.1.23, 3.6.1.9, 3.6.1.19
   H2O + dUTP → PPi + 2 H+ + dUMP  (cytosol)
   Genes: QQR32697_1

12. ATP:dUMP phosphotransferase (rxn01517_c0), EC 2.7.4.12, 2.7.4.13, 2.7.4.9
   H+ + ATP + dUMP ⇌ ADP + dUDP  (cytosol)
   Genes: QQR33974_1

13. 5,10-Methylenetetrahydrofolate:dUMP C-methyltransferase (rxn01520_c0), EC 2.1.1.45
   5-10-Methylenetetrahydrofolate + dUMP → Dihydrofolate + dTMP  (cytosol)
   Genes: QQR34100_1

14. XTP pyrophosphohydrolase (rxn01962_c0), EC 3.6.1.23, 3.6.1.9, 3.6.1.19
   H2O + XTP → PPi + 2 H+ + XMP  (cytosol)
   Genes: QQR32697_1

15. Deamino-NAD+ nucleotidohydrolase (rxn02154_c0), EC 3.6.1.23, 3.6.1.9, 3.6.1.19
   H2O + Deamido-NAD → 2 H+ + AMP + Nicotinate ribonucleotide  (cytosol)
   Genes: QQR32697_1

16. Dephospho-CoA nucleotidohydrolase (rxn02176_c0), EC 3.6.1.23, 3.6.1.9, 3.6.1.19
   H2O + Dephospho-CoA → 2 H+ + AMP + Phosphopantetheine  (cytosol)
   Genes: QQR32697_1

17. 2'-Deoxyinosine-5'-triphosphate pyrophosphohydrolase (rxn02518_c0), EC 3.6.1.23, 3.6.1.9, 3.6.1.19
   H2O + dITP → PPi + 2 H+ + dIMP  (cytosol)
   Genes: QQR32697_1

18. Dinucleotide nucleotidohydrolase (rxn05763_c0), EC 3.6.1.23, 3.6.1.9, 3.6.1.19
   H2O + Dinucleotide → 2 Mononucleotide  (cytosol)
   Genes: QQR32697_1

19. inosine triphosphate pyrophosphatase (rxn11771_c0), EC 3.6.1.23, 3.6.1.9, 3.6.1.19
   H2O + 6-Thioinosine-5'-triphosphate → PPi + H+ + 6-Thioinosine 5'-monophosphate  (cytosol)
   Genes: QQR32697_1